GEM-MIT1002_DRAM_SEED_model (C-CoMP-STC/GEM-mit1002): Methane metabolism
Organism: Alteromonas macleodii
6 reactions and 5 genes.
The model file names no subsystems; reactions are grouped by the subsystem or pathway that their identifiers have in BiGG, VMH, KEGG or MetaCyc, so a group may be only a fragment of its pathway.

- H2O + D-fructose-1,6-bisphosphate => Phosphate + D-fructose-6-phosphate in the cytosol_0. D-Fructose-1,6-bisphosphate 1-phosphohydrolase (EC 3.1.3.11), encoded by MIT1002_00169.
- D-fructose-1,6-bisphosphate <=> Glycerone-phosphate + Glyceraldehyde3-phosphate in the cytosol_0. D fructose 1 6 bisphosphate D glyceraldehyde 3 phosphate lyase glycerone phosphate forming (EC 4.1.2.13), encoded by MIT1002_00864.
- L-Glutamate + Methanamine <=> NH3 + N-Methyl-L-glutamate in the cytosol_0. Methylamine:L-glutamate N-methyltransferase (EC 2.1.1.21), encoded by MIT1002_02124.
- NAD + S-(Hydroxymethyl)glutathione <=> NADH + H+ + S-Formylglutathione in the cytosol_0. S-(hydroxymethyl)glutathione dehydrogenase (EC 1.-.-.-, 1.1.1.284), encoded by MIT1002_03089.
- H2O + S-Formylglutathione <=> GSH + Formate + H+ in the cytosol_0. S-Formylglutathione hydrolase (EC 3.1.2.12), encoded by MIT1002_03419.
- GSH + Formaldehyde <=> S-(Hydroxymethyl)glutathione in the cytosol_0. S-(hydroxymethyl)glutathione synthase (EC 4.4.1.22), encoded by unknown gene.